One subsystem of Generic genome-scale metabolic model of Homo sapiens (QuantitativeBiology/ai-hackathon-humangem), a genome-scale metabolic model of Homo sapiens: 25 reactions and 31 genes.

1. 3-Hydroxypropionate Dehydrogenase, EC 1.1.1.59
   hydracrylate + NAD+ ⇌ 3-oxopropanoate + H+ + NADH  (cytosol)
   Evidence: PMID 4507604

2. Propanoate:CoA ligase (AMP-forming), EC 6.2.1.17, 6.2.1.1, 3.1.2.2
   ATP + CoA + propanoate → AMP + PPi + propanoyl-CoA  (cytosol)
   Genes: ACSS3 or ACSS2 or ACSS1
   Evidence: PMID 11013297, 11013297, 10843999, 11150295, 1924964, 2009071, 7341659

3. Propionyladenylate:CoA propionyltransferase, EC 6.2.1.17, 6.2.1.1
   AMP + H+ + propanoyl-CoA ⇌ CoA + propinol adenylate  (cytosol)
   Genes: ACSS3 or ACSS2 or ACSS1
   Evidence: PMID 10843999, 1924964, 2009071, 2884217, 7341659

4. OAA to 2-methylcitrate conversion
   H2O + OAA + propanoyl-CoA → 2-methylcitrate + CoA + H+  (cytosol)

5. Propanoate:CoA ligase (AMP-forming), EC 6.2.1.17
   ATP + CoA + propanoate → AMP + PPi + propanoyl-CoA  (mitochondria)
   Genes: ACSS3 or ACSS2 or ACSS1
   Evidence: PMID 10843999, 11150295, 1924964, 2009071, 7341659

6. medium-chain acyl-CoA dehydrogenase (propanoyl-CoA), EC 1.3.8.7, 1.3.8.8, 1.3.8.9
   FAD + propanoyl-CoA → acrylyl-CoA + FADH2  (mitochondria)
   Genes: ACADS or ACADSB
   Evidence: PMID 10502673, 3597357, 4062874

7. Formation of 2-Methyl-3-Oxo-Valeryl Coa, EC 2.3.1.9
   2 propanoyl-CoA ⇌ CoA + 2-methyl-3-oxo-valeryl-CoA  (mitochondria)
   Genes: ACAT1

8. Formation of 2-Methyl-3-Oxo-Valerate
   H2O + 2-methyl-3-oxo-valeryl-CoA → CoA + H+ + 2-Methyl-3-Oxo-Valerate  (mitochondria)

9. malonyl-CoA carboxy-lyase (acetyl-CoA-forming), EC 4.1.1.9
   H+ + malonyl-CoA → acetyl-CoA + CO2  (cytosol)
   Genes: MLYCD
   Evidence: PMID 101148, 10455107, 15003260, 4180063, 4731972, 5578610, 9869665

10. malonyl-CoA carboxy-lyase (acetyl-CoA-forming), EC 4.1.1.9
   H+ + malonyl-CoA → acetyl-CoA + CO2  (mitochondria)
   Genes: MLYCD
   Evidence: PMID 101148, 10455107, 15003260, 4180063, 4731972, 5578610, 9869665

11. malonyl-CoA carboxy-lyase (acetyl-CoA-forming), EC 4.1.1.9
   H+ + malonyl-CoA → acetyl-CoA + CO2  (peroxisome)
   Genes: MLYCD
   Evidence: PMID 101148, 10455107, 15003260, 4180063, 4731972, 5578610, 9869665

12. ATP:propanoate adenylyltransferase, EC 6.2.1.1, 6.2.1.17
   ATP + H+ + propanoate → PPi + propinol adenylate  (cytosol)
   Genes: ACSS3 or ACSS2 or ACSS1
   Evidence: PMID 10843999, 1924964, 2009071, 2884217, 7341659

13. ATP:propanoate adenylyltransferase, EC 6.2.1.1, 6.2.1.17
   ATP + H+ + propanoate → PPi + propinol adenylate  (mitochondria)
   Genes: ACSS3 or ACSS2 or ACSS1
   Evidence: PMID 10843999, 1924964, 2009071, 2884217, 7341659

14. Acetoacetate carboxy-lyase (acetone-forming)
   acetoacetate + H+ → acetone + CO2  (mitochondria)
   Evidence: PMID 4076528, 4624981, 963888, 12726989
   Note: Acetoacetate decarboxylates non-enzymatically; no mammalian acetoacetate decarboxylase gene is known (PMID:12726989). A weak activity attributed to serum albumin was reported (PMID:4624981, PMID:963888).

15. 3-hydroxyisobutyryl-CoA hydrolase (3-hydroxypropionyl-CoA), EC 3.1.2.4
   3-hydroxypropionyl-CoA + H2O → CoA + H+ + hydracrylate  (mitochondria)
   Genes: HIBCH
   Evidence: PMID 10989434, 8188708, 8824301

16. 3-hydroxypropanoate:NAD+ oxidoreductase, EC 1.1.1.59
   hydracrylate + NAD+ → 3-oxopropanoate + H+ + NADH  (mitochondria)
   Evidence: PMID 13672942

17. 3-Oxopropanoate:NAD+ oxidoreductase (decarboxylating, CoA-acetylating), EC 1.2.1.18, 1.2.1.27
   3-oxopropanoate + CoA + NAD+ → acetyl-CoA + CO2 + NADH  (mitochondria)
   Genes: ALDH6A1
   Evidence: PMID 10989432, 1527093, 2768248, 4285894

18. 3-oxopropionyl-CoA:NAD+ oxidoreductase
   2 H+ + malonyl-CoA + NADPH ⇌ H2O + NADP+ + 3-oxopropionyl-CoA  (mitochondria)

19. 3-hydroxypropionyl-CoA:NADP+ oxidoreductase, EC 1.1.1.-
   3-hydroxypropionyl-CoA + NADP+ ⇌ H+ + NADPH + 3-oxopropionyl-CoA  (mitochondria)
   Genes: DHRS2 or HTATIP2 or MDH1B or RDH12 or CBR4 or CTBP1 or BDH2 or HSD11B1L or SDR9C7 or SDR42E2 or SDR42E1 or WWOX or ADH5 or AKR1B10 or HSD17B11 or AKR1C4 or HSD17B8 or AKR1B15 or RDH14

20. acetate-CoA ligase (adp-forming), EC 6.2.1.13
   ATP + CoA + propanoate → ADP + Pi + propanoyl-CoA  (cytosol)
   Genes: ACSS2
   Evidence: PMID 10843999

21. 2-Methylisocitrate Dehydratase, EC 4.2.1.99
   H2O + (Z)-But-2-Ene-1,2,3-Tricarboxylate ⇌ (2S,3R)-3-Hydroxybutane-1,2,3-Tricarboxylate  (cytosol)
   Evidence: PMID 7675781, 856801

22. Formation of 2-Methyl-3-Hydroxy-Valerate
   H+ + NADH + 2-Methyl-3-Oxo-Valerate ⇌ NAD+ + 2-Methyl-3-Hydroxy-Valerate  (cytosol)

23. branched chain keto acid dehydrogenase E1 (2-oxobutyrate), EC 1.2.4.4
   2-oxobutyrate + H+ + thiamin-PP → CO2 + 2-(1-hydroxypropyl)thiamine diphosphate  (mitochondria)
   Genes: BCKDHA and BCKDHB
   Evidence: PMID 2649080, 283398, 3718468, 9381974

24. lipoamide to thiamin-PP conversion, EC 1.2.4.4
   lipoamide + 2-(1-hydroxypropyl)thiamine diphosphate → thiamin-PP + S-propanoyldihydrolipoamide  (mitochondria)
   Genes: BCKDHA and BCKDHB and DBT
   Evidence: PMID 29752936

25. propanoyl-CoA:enzyme N6-(dihydrolipoyl)lysine S-propanoyltransferase, EC 1.2.4.4
   CoA + S-propanoyldihydrolipoamide → dihydrolipoamide + propanoyl-CoA  (mitochondria)
   Genes: DBT
   Evidence: PMID 3718468

Genes: ACSS3, ACSS2, ACSS1, ACADS, ACADSB, BCKDHA, BCKDHB, MLYCD, ALDH6A1, HIBCH, DHRS2, HTATIP2, MDH1B, RDH12, CBR4, CTBP1, BDH2, HSD11B1L, SDR9C7, SDR42E2, SDR42E1, WWOX, ADH5, AKR1B10, HSD17B11, AKR1C4, HSD17B8, AKR1B15, RDH14, ACAT1, DBT

Subsystem: Propanoate metabolism